pyrimidine deoxyribonucleotides de novo biosynthesis IV in [Clostridium] innocuum
Subsystem of I46 (AGStecher/OMM12-Resource), a genome-scale metabolic model of [Clostridium] innocuum. It holds 20 reactions and 16 genes.

reaction | equation | compartment | EC | gene rule | PMID
rxn00062_c0: ATP phosphohydrolase (protein-secreting) | H2O + ATP -> Phosphate + H+ + ADP | cytosol | 7.1.2.2, 3.6.3.14 | ((QQR25696_1 or QQR28121_1) and QQR28119_1) or QQR24916_1 or QQR25103_1 or QQR25421_1 or QQR25495_1 or QQR25801_1 or QQR25918_1 or QQR26390_1 or QQR26713_1 or QQR27478_1 or QQR27917_1 | -
rxn00107_c0: ATP:2'-deoxy-5-hydroxymethylcytidine-5'-diphosphate phosphotransferase | ATP + 2'-Deoxy-5-hydroxymethylcytidine-5'-diphosphate <-> ADP + 2'-Deoxy-5-hydroxymethylcytidine-5'-triphosphate | cytosol | 2.7.4.6 | - | -
rxn00117_c0: ATP:UDP phosphotransferase | ATP + UDP <-> ADP + UTP | cytosol | 2.7.4.6 | - | -
rxn00237_c0: ATP:GDP phosphotransferase | ATP + GDP <-> ADP + GTP | cytosol | 2.7.4.6 | - | -
rxn00238_c0: ATP:nucleoside-diphosphate phosphotransferase | ATP + NDP <-> ADP + NTP | cytosol | 2.7.4.6 | - | -
rxn00409_c0: ATP:CDP phosphotransferase | ATP + CDP <-> ADP + CTP | cytosol | 2.7.4.6 | - | -
rxn00515_c0: ATP:IDP phosphotransferase | ATP + IDP <-> ADP + ITP | cytosol | 2.7.4.6 | - | -
rxn01513_c0: ATP:dTMP phosphotransferase | H+ + ATP + dTMP <-> ADP + dTDP | cytosol | 2.7.4.12, 2.7.4.13, 2.7.4.9 | QQR24431_1 | -
rxn01512_c0: ATP:dTDP phosphotransferase | ATP + dTDP <-> ADP + TTP | cytosol | 2.7.4.6 | - | -
rxn01517_c0: ATP:dUMP phosphotransferase | H+ + ATP + dUMP <-> ADP + dUDP | cytosol | 2.7.4.12, 2.7.4.13, 2.7.4.9 | QQR24431_1 | -
rxn01678_c0: ATP:dUDP phosphotransferase | ATP + dUDP <-> ADP + dUTP | cytosol | 2.7.4.6 | - | -
rxn02517_c0: ATP:dIDP phosphotransferase | ATP + dIDP <-> ADP + dITP | cytosol | 2.7.4.6 | - | -
rxn00839_c0: ATP:dADP phosphotransferase | ATP + dADP <-> ADP + dATP | cytosol | 2.7.4.6 | - | -
rxn01353_c0: ATP:dGDP phosphotransferase | ATP + dGDP <-> ADP + dGTP | cytosol | 2.7.4.6 | - | -
rxn01673_c0: ATP:dCDP phosphotransferase | ATP + dCDP <-> ADP + dCTP | cytosol | 2.7.4.6 | - | -
rxn05231_c0: 2'-Deoxyadenosine 5'-diphosphate:oxidized-thioredoxin 2'-oxidoreductase | ADP + trdrd -> H2O + dADP + trdox | cytosol | 1.17.4.1 | QQR25470_1 and QQR25471_1 | -
rxn06641_c0: 2'-Deoxyribonucleoside diphosphate:oxidized-thioredoxin 2'-oxidoreductase | H2O + trdox + 2'-Deoxyribonucleoside diphosphate <-> trdrd + Ribonucleoside diphosphate | cytosol | 1.17.4.1 | QQR25470_1 and QQR25471_1 | -
rxn05233_c0: 2'-Deoxyguanosine 5'-diphosphate:oxidized-thioredoxin 2'-oxidoreductase | GDP + trdrd -> H2O + dGDP + trdox | cytosol | 1.17.4.1 | QQR25470_1 and QQR25471_1 | -
rxn06075_c0: 2'-Deoxyuridine 5'-diphosphate:oxidized-thioredoxin 2'-oxidoreductase | UDP + trdrd -> H2O + dUDP + trdox | cytosol | 1.17.4.1 | QQR25470_1 and QQR25471_1 | -
rxn06076_c0: 2'-Deoxycytidine diphosphate:oxidized-thioredoxin 2'-oxidoreductase | CDP + trdrd -> H2O + dCDP + trdox | cytosol | 1.17.4.1 | QQR25470_1 and QQR25471_1 | -

Genes: QQR25696_1, QQR28121_1, QQR28119_1, QQR24916_1, QQR25103_1, QQR25421_1, QQR25495_1, QQR25801_1, QQR25918_1, QQR26390_1, QQR26713_1, QQR27478_1, QQR27917_1, QQR24431_1, QQR25470_1, QQR25471_1